A KEGG organism pathway
Organism: Micropruina glycogenica (Prokaryotes > Bacteria > Actinomycetota > Micropruina) (part 5 of 7)
Projected from a reference pathway through KEGG orthologs, so not all of it need apply to this organism.

Further reactions:
  (2R)-3-Sulfolactate <=> 3-Sulfopyruvate. (2R)-3-Sulfolactate + NAD+ <=> 3-Sulfopyruvate + NADH + H+ (R07136, EC 1.1.1.37). Catalysed by malate dehydrogenase: mdh.
  Propanoyl-CoA <=> Propenoyl-CoA. Propanoyl-CoA + Oxygen <=> Propenoyl-CoA + Hydrogen peroxide (R12356, EC 1.3.3.6). Catalysed by acyl-CoA oxidase: MPLG2_3865.
  O-Phospho-L-homoserine <=> L-Threonine. O-Phospho-L-homoserine + H2O <=> L-Threonine + Orthophosphate (R01466, EC 4.2.3.1). Catalysed by threonine synthase: thrC (MPLG2_3056).
  D-Galacturonate <=> D-Tagaturonate (R01983, EC 5.3.1.12). Catalysed by glucuronate isomerase: uxaC.
  L-Serine <=> Pyruvate. L-Serine <=> Pyruvate + Ammonia (R00220, EC 4.3.1.17, 4.3.1.19). Catalysed by L-serine dehydratase: sdaA (MPLG2_3742); threonine dehydratase: ilvA.
  3-Aminopropanal <=> beta-Alanine. 3-Aminopropanal + NAD+ + H2O <=> beta-Alanine + NADH + H+ (R00904, EC 1.2.1.3). Catalysed by aldehyde dehydrogenase (NAD+): dhaS.
  L-Glutamate + L-Cysteine <=> gamma-L-Glutamyl-L-cysteine. ATP + L-Glutamate + L-Cysteine <=> ADP + Orthophosphate + gamma-L-Glutamyl-L-cysteine (R00894, EC 6.3.2.2). Catalysed by glutamate---cysteine ligase / carboxylate-amine ligase: MPLG2_3289.
  UDP-N-acetyl-2-amino-2-deoxy-D-glucuronate <=> UDP-2-acetamido-2-deoxy-alpha-D-ribo-hex-3-uluronate. UDP-N-acetyl-2-amino-2-deoxy-D-glucuronate + NAD+ <=> UDP-2-acetamido-2-deoxy-alpha-D-ribo-hex-3-uluronate + NADH + H+ (R10140, EC 1.1.1.335). Catalysed by UDP-N-acetyl-2-amino-2-deoxyglucuronate dehydrogenase: MPLG2_3178.
  Decaprenol phosphate + UDP-N-acetyl-D-glucosamine <=> GlcNAc-pyrophosphoryldecaprenol. UDP-N-acetyl-D-glucosamine + Decaprenol phosphate <=> UMP + GlcNAc-pyrophosphoryldecaprenol (R12075, EC 2.7.8.35). Catalysed by UDP-GlcNAc:undecaprenyl-phosphate/decaprenyl-phosphate GlcNAc-1-phosphate transferase: wecA (MPLG2_1152).
  N4-Acetylaminobutanal <=> 4-Acetamidobutanoate. N4-Acetylaminobutanal + NAD+ + H2O <=> 4-Acetamidobutanoate + NADH + H+ (R05050, EC 1.2.1.3). Catalysed by aldehyde dehydrogenase (NAD+): dhaS.
  5-Hydroxy-L-tryptophan <=> Serotonin. 5-Hydroxy-L-tryptophan <=> Serotonin + CO2 (R02701, EC 4.1.1.28). Catalysed by aromatic-L-amino-acid/L-tryptophan decarboxylase: MPLG2_1494.
  Sulfate <=> Adenylyl sulfate. ATP + Sulfate <=> Diphosphate + Adenylyl sulfate (R00529, EC 2.7.7.4). Catalysed by sulfate adenylyltransferase subunit 1: cysN (MPLG2_0371); sulfate adenylyltransferase subunit 2: MPLG2_0372.
  Sulfite <=> Hydrogen sulfide. Hydrogen sulfide + 6 Oxidized ferredoxin + 3 H2O <=> Sulfite + 6 Reduced ferredoxin + 6 H+ (R00859, EC 1.8.7.1). Catalysed by sulfite reductase (ferredoxin): sir (MPLG2_0373).
  2-Oxo-2,3-dihydrofuran-5-acetate <=> 3-Oxoadipate. 2-Oxo-2,3-dihydrofuran-5-acetate + H2O <=> 3-Oxoadipate (R02991, EC 3.1.1.24). Catalysed by 3-oxoadipate enol-lactonase: MPLG2_2192.
  1-Acyl-sn-glycerol 3-phosphate <=> Phosphatidate. Phosphatidate + CoA <=> 1-Acyl-sn-glycerol 3-phosphate + Acyl-CoA (R02241, EC 2.3.1.51). Catalysed by 1-acyl-sn-glycerol-3-phosphate acyltransferase: MPLG2_2423, MPLG2_3033.
  1,2-Diacyl-sn-glycerol <=> Triacylglycerol. Triacylglycerol + CoA <=> 1,2-Diacyl-sn-glycerol + Acyl-CoA (R02251, EC 2.3.1.20). Catalysed by wax synthase / diacylglycerol O-acyltransferase: MPLG2_1249.
  2,5-Dioxopentanoate <=> 2-Oxoglutarate. 2,5-Dioxopentanoate + NADP+ + H2O <=> 2-Oxoglutarate + NADPH + H+ (R00264, EC 1.2.1.3). Catalysed by aldehyde dehydrogenase (NAD+): dhaS.
  4-Amino-5-hydroxymethyl-2-methylpyrimidine diphosphate + 4-Methyl-5-(2-phosphooxyethyl)thiazole <=> Thiamin monophosphate. 4-Amino-5-hydroxymethyl-2-methylpyrimidine diphosphate + 4-Methyl-5-(2-phosphooxyethyl)thiazole <=> Diphosphate + Thiamin monophosphate (R03223, EC 2.5.1.3). Catalysed by thiamine-phosphate pyrophosphorylase: thiE.
  Prephenate <=> L-Arogenate. Oxaloacetate + L-Arogenate <=> L-Aspartate + Prephenate (R01731, EC 2.6.1.57). Catalysed by aromatic-amino-acid transaminase: aspC.
  Phosphatidate <=> CDP-diacylglycerol. CTP + Phosphatidate <=> Diphosphate + CDP-diacylglycerol (R01799, EC 2.7.7.41). Catalysed by phosphatidate cytidylyltransferase: MPLG2_1992.
  Fe-coproporphyrin III <=> Heme. Fe-coproporphyrin III + 2 S-Adenosyl-L-methionine <=> Heme + 2 CO2 + 2 5'-Deoxyadenosine + 2 L-Methionine (R12002, EC 1.3.98.6). Catalysed by AdoMet-dependent heme synthase: MPLG2_3849.
  L-Arogenate <=> L-Phenylalanine. L-Arogenate <=> L-Phenylalanine + H2O + CO2 (R00691, EC 4.2.1.51). Catalysed by chorismate mutase / prephenate dehydratase: MPLG2_2913.
  N-Acetyl-D-mannosamine <=> N-Acetylneuraminate. N-Acetylneuraminate + Orthophosphate <=> N-Acetyl-D-mannosamine + Phosphoenolpyruvate + H2O (R01804, EC 2.5.1.56). Catalysed by N-acetylneuraminate synthase: MPLG2_3453.
  L-Glutamate 5-semialdehyde <=> L-Glutamate. L-Glutamate 5-semialdehyde + NADP+ + H2O <=> L-Glutamate + NADPH + H+ (R13148, EC 1.2.1.88). Catalysed by 1-pyrroline-5-carboxylate dehydrogenase: MPLG2_1245.
  UDP-glucuronate <=> UDP-D-xylose. UDP-glucuronate <=> UDP-D-xylose + CO2 (R01384, EC 4.1.1.35). Catalysed by UDP-glucuronate decarboxylase: MPLG2_2610.
  L-Ornithine <=> Putrescine. L-Ornithine <=> Putrescine + CO2 (R00670, EC 4.1.1.17). Catalysed by ornithine decarboxylase: MPLG2_3561.
  N-Acylsphingosine <=> Glucosylceramide. UDP-glucose + N-Acylsphingosine <=> UDP + Glucosylceramide (R01497, EC 2.4.1.80). Catalysed by ceramide glucosyltransferase: MPLG2_2565.
  Betaine aldehyde <=> Betaine. Betaine aldehyde + NAD+ + H2O <=> Betaine + NADH + 2 H+ (R02565, EC 1.2.1.8). Catalysed by betaine-aldehyde dehydrogenase: ydcW (MPLG2_1625).
  Betaine aldehyde <=> Betaine. Betaine aldehyde + NADP+ + H2O <=> Betaine + NADPH + 2 H+ (R02566, EC 1.2.1.8). Catalysed by betaine-aldehyde dehydrogenase: ydcW.
  Nitrate <=> Nitrite. Nitrate + Hydroquinone <=> Nitrite + Quinone + H2O (R09497, EC 1.7.5.1). Catalysed by nitrate reductase / nitrite oxidoreductase, alpha subunit: narG; nitrate reductase / nitrite oxidoreductase, beta subunit: narH; nitrate reductase gamma subunit: narI.
  Hexadecanoic acid <=> Palmitoyl-CoA. ATP + Hexadecanoic acid + CoA <=> AMP + Palmitoyl-CoA + Diphosphate (R01280, EC 6.2.1.3). Catalysed by long-chain-fatty-acid---CoA ligase: MPLG2_0518, MPLG2_1095.
  Ubiquinone + NADH + H+ => Ubiquinol + NAD+. Ubiquinone + NADH + H+ + 4 H+ <=> Ubiquinol + NAD+ + 4 H+ (R11945, EC 7.1.1.2). Catalysed by NADH-quinone oxidoreductase subunit A: nuoA (MPLG2_0341); NADH-quinone oxidoreductase subunit B: nuoB (MPLG2_0342); NADH-quinone oxidoreductase subunit C: nuoC (MPLG2_0343); NADH-quinone oxidoreductase subunit D: nuoD (MPLG2_0345); NADH-quinone oxidoreductase subunit E: nuoE (MPLG2_0346); NADH-quinone oxidoreductase subunit F: nuoF (MPLG2_0347); NADH-quinone oxidoreductase subunit G: nuoG (MPLG2_0348); NADH-quinone oxidoreductase subunit H: nuoH (MPLG2_0349); NADH-quinone oxidoreductase subunit I: nuoI (MPLG2_0350); NADH-quinone oxidoreductase subunit J: MPLG2_0351; NADH-quinone oxidoreductase subunit K: nuoK (MPLG2_0352); NADH-quinone oxidoreductase subunit L: nuoL (MPLG2_0353); NADH-quinone oxidoreductase subunit M: nuoM (MPLG2_0354); NADH-quinone oxidoreductase subunit N: nuoN (MPLG2_0355).
  D-Ribose 5-phosphate <=> 5-Phospho-alpha-D-ribose 1-diphosphate. ATP + D-Ribose 5-phosphate <=> AMP + 5-Phospho-alpha-D-ribose 1-diphosphate (R01049, EC 2.7.6.1). Catalysed by ribose-phosphate pyrophosphokinase: MPLG2_1925, prs (MPLG2_3884).
  D-Ribose 5-phosphate + D-Glyceraldehyde 3-phosphate + L-Glutamine <=> Pyridoxal phosphate. D-Ribose 5-phosphate + D-Glyceraldehyde 3-phosphate + L-Glutamine <=> Pyridoxal phosphate + L-Glutamate + 3 H2O + Orthophosphate (R10089, EC 4.3.3.6). Catalysed by pyridoxal 5'-phosphate synthase pdxS subunit: pdxS (MPLG2_0360); pyridoxal 5'-phosphate synthase pdxT subunit: pdxT (MPLG2_0361).
  2-Oxoadipate <=> Glutaryl-CoA. 2-Oxoadipate + CoA + NAD+ <=> Glutaryl-CoA + CO2 + NADH + H+ (R01933, EC 1.2.1.-). Catalysed by dihydrolipoyl dehydrogenase: lpdC.
  Malonyl-[acyl-carrier protein] + Hexadecanoyl-[acp] <=> 3-Oxostearoyl-[acp]. Hexadecanoyl-[acp] + Malonyl-[acyl-carrier protein] <=> 3-Oxostearoyl-[acp] + Acyl-carrier protein + CO2 (R07762, EC 2.3.1.179). Catalysed by 3-oxoacyl-[acyl-carrier-protein] synthase II: fabF.
  3-Oxostearoyl-[acp] <=> (3R)-3-Hydroxyoctadecanoyl-[acyl-carrier protein]. 3-Oxostearoyl-[acp] + NADPH + H+ <=> (3R)-3-Hydroxyoctadecanoyl-[acyl-carrier protein] + NADP+ (R07763, EC 1.1.1.100). Catalysed by 3-oxoacyl-[acyl-carrier protein] reductase: MPLG2_2014, MPLG2_3186, MPLG2_3862.
  CoA <=> Acyl-carrier protein. CoA + Apo-[acyl-carrier protein] <=> Adenosine 3',5'-bisphosphate + Acyl-carrier protein (R01625, EC 2.7.8.7, 2.7.8.-). Catalysed by holo-[acyl-carrier protein] synthase: acpS (MPLG2_2335); 4'-phosphopantetheinyl transferase: MPLG2_2697.
  Acetyl-CoA <=> Malonyl-CoA. Malonyl-CoA + Pyruvate <=> Acetyl-CoA + Oxaloacetate (R00353, EC 2.1.3.1). Catalysed by methylmalonyl-CoA carboxyltransferase 5S subunit: MPLG2_3743; methylmalonyl-CoA carboxyltransferase 12S subunit: yqjD (MPLG2_3744), MPLG2_3745; methylmalonyl-CoA carboxyltransferase 1.3S subunit: MPLG2_3746.
  3-Oxopropanoate <=> beta-Alanine. beta-Alanine + 2-Oxoglutarate <=> 3-Oxopropanoate + L-Glutamate (R00908, EC 2.6.1.19). Catalysed by 4-aminobutyrate aminotransferase / (S)-3-amino-2-methylpropionate transaminase / 5-aminovalerate transaminase: gabT.
  Propanoyl-CoA <=> Propanoyl phosphate. Propanoyl-CoA + Orthophosphate <=> Propanoyl phosphate + CoA (R00921, EC 2.3.1.8). Catalysed by phosphate acetyltransferase: pta.
  Propanoyl-CoA <=> (S)-Methylmalonyl-CoA. (S)-Methylmalonyl-CoA + Pyruvate <=> Propanoyl-CoA + Oxaloacetate (R00930, EC 2.1.3.1). Catalysed by methylmalonyl-CoA carboxyltransferase 5S subunit: MPLG2_3743.
  Propanoyl-CoA <=> Enzyme N6-(S-propyldihydrolipoyl)lysine. Propanoyl-CoA + Enzyme N6-(dihydrolipoyl)lysine <=> CoA + Enzyme N6-(S-propyldihydrolipoyl)lysine (R10998, EC 2.3.1.168). Catalysed by 2-oxoisovalerate dehydrogenase E2 component (dihydrolipoyl transacylase): pdhC.
  2,5-Dichloro-4-oxohex-2-enedioate <=> 2,5-Dichloro-carboxymethylenebut-2-en-4-olide. 2,5-Dichloro-carboxymethylenebut-2-en-4-olide + H2O <=> 2,5-Dichloro-4-oxohex-2-enedioate (R06835, EC 3.1.1.45). Catalysed by carboxymethylenebutenolidase: MPLG2_0618, MPLG2_1350, MPLG2_1954.
  L-Glutamate <=> L-Glutamine. L-Glutamine + H2O <=> L-Glutamate + Ammonia (R00256, EC 3.5.1.2, 6.3.5.5). Catalysed by carbamoyl-phosphate synthase large subunit: pyrAB; carbamoyl-phosphate synthase small subunit: pyrAA; phosphoribosylformylglycinamidine synthase subunit PurQ / glutaminase: purQ.
  L-Glutamate <=> D-Glutamate (R00260, EC 5.1.1.3). Catalysed by glutamate racemase: racE (MPLG2_0436).
  2-Oxoglutarate <=> L-Glutamate. 2 L-Glutamate + NADP+ <=> L-Glutamine + 2-Oxoglutarate + NADPH + H+ (R00114, EC 1.4.1.13). Catalysed by glutamate synthase (NADPH) large chain: gltA; glutamate synthase (NADPH) small chain: gltB.
  L-Glutamate <=> (S)-1-Pyrroline-5-carboxylate. (S)-1-Pyrroline-5-carboxylate + NAD+ + 2 H2O <=> L-Glutamate + NADH + H+ (R00707, EC 1.2.1.88). Catalysed by 1-pyrroline-5-carboxylate dehydrogenase: MPLG2_1245.
  2-Oxoglutarate <=> L-Glutamate. L-Glutamate + NAD+ + H2O <=> 2-Oxoglutarate + Ammonia + NADH + H+ (R00243, EC 1.4.1.2). Catalysed by glutamate dehydrogenase: gdh (MPLG2_1240).
  L-erythro-4-Hydroxyglutamate <=> L-1-Pyrroline-3-hydroxy-5-carboxylate. L-1-Pyrroline-3-hydroxy-5-carboxylate + NAD+ + 2 H2O <=> L-erythro-4-Hydroxyglutamate + NADH + H+ (R04444, EC 1.2.1.88). Catalysed by 1-pyrroline-5-carboxylate dehydrogenase: MPLG2_1245.
  L-erythro-4-Hydroxyglutamate <=> L-1-Pyrroline-3-hydroxy-5-carboxylate. L-1-Pyrroline-3-hydroxy-5-carboxylate + NADP+ + 2 H2O <=> L-erythro-4-Hydroxyglutamate + NADPH + H+ (R04445, EC 1.2.1.88). Catalysed by 1-pyrroline-5-carboxylate dehydrogenase: MPLG2_1245.
  L-erythro-4-Hydroxyglutamate <=> L-4-Hydroxyglutamate semialdehyde. L-erythro-4-Hydroxyglutamate + NADH + H+ <=> L-4-Hydroxyglutamate semialdehyde + NAD+ + H2O (R05051, EC 1.2.1.88). Catalysed by 1-pyrroline-5-carboxylate dehydrogenase: MPLG2_1245.
  Pyridoxine <=> Pyridoxine phosphate. ATP + Pyridoxine <=> ADP + Pyridoxine phosphate (R01909, EC 2.7.1.35). Catalysed by pyridoxine kinase: pdxY (MPLG2_1032).
  Glycine <=> L-2-Amino-3-oxobutanoic acid. Acetyl-CoA + Glycine <=> CoA + L-2-Amino-3-oxobutanoic acid (R00371, EC 2.3.1.29). Catalysed by glycine C-acetyltransferase: kbl (MPLG2_3585).
  Glycine <=> L-Threonine. L-Threonine <=> Glycine + Acetaldehyde (R00751, EC 4.1.2.48). Catalysed by threonine aldolase: ltaE (MPLG2_2842).
  L-Threonine <=> L-2-Amino-3-oxobutanoic acid. L-Threonine + NAD+ <=> L-2-Amino-3-oxobutanoic acid + NADH + H+ (R01465, EC 1.1.1.103). Catalysed by threonine 3-dehydrogenase: tdh (MPLG2_3582).
  L-Aspartate <=> D-Aspartate (R00491, EC 5.1.1.13). Catalysed by aspartate racemase: ygeA (MPLG2_1868), ygeA (MPLG2_3581).
  Acetate <=> Acetyl adenylate. ATP + Acetate <=> Diphosphate + Acetyl adenylate (R00316, EC 6.2.1.1). Catalysed by acetyl-CoA synthetase: MPLG2_2263, acs.
  Acetyl adenylate <=> Acetyl-CoA. Acetyl adenylate + CoA <=> AMP + Acetyl-CoA (R00236, EC 6.2.1.1). Catalysed by acetyl-CoA synthetase: MPLG2_2263, acs.
  Acetaldehyde <=> Acetate. Acetaldehyde + NAD+ + H2O <=> Acetate + NADH + H+ (R00710, EC 1.2.1.3). Catalysed by aldehyde dehydrogenase (NAD+): dhaS.
  Acetyl phosphate <=> Acetate. Acetyl phosphate + H2O <=> Acetate + Orthophosphate (R00317, EC 3.6.1.7). Catalysed by acylphosphatase: MPLG2_0124.
  Pyruvate <=> Acetyl-CoA. Acetyl-CoA + Formate <=> CoA + Pyruvate (R00212, EC 2.3.1.54). Catalysed by formate C-acetyltransferase: pflB (MPLG2_2587).
  Pyruvate <=> (R)-Lactate. (R)-Lactate + Acceptor <=> Pyruvate + Reduced acceptor (R00297, EC 1.1.99.6). Catalysed by D-lactate dehydrogenase: MPLG2_3549.
  Pyruvate <=> (S)-Lactate. (S)-Lactate + NAD+ <=> Pyruvate + NADH + H+ (R00703, EC 1.1.1.27). Catalysed by L-lactate dehydrogenase: ldh (MPLG2_0671).
  Pyruvate <=> L-Cysteine. L-Cysteine + H2O <=> Hydrogen sulfide + Pyruvate + Ammonia (R00782, EC 4.4.1.13). Catalysed by cysteine-S-conjugate beta-lyase: MPLG2_1055.
  L-Cystine <=> Thiocysteine. L-Cystine + H2O <=> Pyruvate + Ammonia + Thiocysteine (R02408, EC 4.4.1.13). Catalysed by cysteine-S-conjugate beta-lyase: MPLG2_1055.
  D-Alanine <=> D-Alanyl-D-alanine. ATP + 2 D-Alanine <=> ADP + Orthophosphate + D-Alanyl-D-alanine (R01150, EC 6.3.2.4). Catalysed by D-alanine-D-alanine ligase: ddl (MPLG2_1651), ddl (MPLG2_3124).
  Pyruvate <=> Mercaptopyruvate. Mercaptopyruvate + Thioredoxin <=> Hydrogen sulfide + Pyruvate + Thioredoxin disulfide (R03105, EC 2.8.1.2). Catalysed by thiosulfate/3-mercaptopyruvate sulfurtransferase: sseB (MPLG2_2933).
  L-Cysteine + [Enzyme]-cysteine <=> [Enzyme]-S-sulfanylcysteine. [Enzyme]-cysteine + L-Cysteine <=> [Enzyme]-S-sulfanylcysteine + L-Alanine (R07460, EC 2.8.1.7). Catalysed by cysteine desulfurase: iscSA (MPLG2_1115).
  Oxaloacetate <=> Phosphoenolpyruvate. Diphosphate + Oxaloacetate <=> Orthophosphate + Phosphoenolpyruvate + CO2 (R00346, EC 4.1.1.38). Catalysed by phosphoenolpyruvate carboxykinase (diphosphate): MPLG2_3394.
  Phosphoenolpyruvate <=> Pyruvate. Nucleoside triphosphate + Pyruvate <=> NDP + Phosphoenolpyruvate (R02320, EC 2.7.1.40). Catalysed by pyruvate kinase: pyk.
  Oxaloacetate <=> L-Aspartate. L-Aspartate + H2O + Oxygen <=> Oxaloacetate + Ammonia + Hydrogen peroxide (R00357, EC 1.4.3.16). Catalysed by L-aspartate oxidase: nadB.
  Oxaloacetate <=> Pyruvate. Oxaloacetate + 2 Sodium cation <=> Pyruvate + CO2 + 2 Sodium cation (R12212, EC 7.2.4.2). Catalysed by carboxybiotin decarboxylase: gcdB (MPLG2_1841).
  2-Oxoglutarate <=> Succinyl-CoA. 2-Oxoglutarate + CoA + NAD+ <=> Succinyl-CoA + CO2 + NADH + H+ (R08549, EC 1.2.1.105). Catalysed by dihydrolipoyl dehydrogenase: lpdC; multifunctional 2-oxoglutarate metabolism enzyme: kgd.
  D-Glutamate <=> D-Glutamine. D-Glutamine + H2O <=> D-Glutamate + Ammonia (R01579, EC 3.5.1.2). Catalysed by phosphoribosylformylglycinamidine synthase subunit PurQ / glutaminase: purQ.
  2-Hydroxy-6-oxoocta-2,4,7-trienoate <=> 3-Vinylcatechol. 3-Vinylcatechol + Oxygen <=> 2-Hydroxy-6-oxoocta-2,4,7-trienoate (R05404, EC 1.13.11.2). Catalysed by catechol 2,3-dioxygenase: catE.
  (S)-3-Hydroxyisobutyrate <=> (S)-Methylmalonate semialdehyde. (S)-3-Hydroxyisobutyrate + NAD+ <=> (S)-Methylmalonate semialdehyde + NADH + H+ (R05066, EC 1.1.1.31). Catalysed by 3-hydroxyisobutyrate dehydrogenase: MPLG2_3754.
  (S)-Methylmalonate semialdehyde <=> Methylmalonate. (S)-Methylmalonate semialdehyde + NAD+ + H2O <=> Methylmalonate + NADH + H+ (R03869, EC 1.2.1.3). Catalysed by aldehyde dehydrogenase (NAD+): dhaS.
  (S)-Methylmalonate semialdehyde <=> L-3-Aminoisobutanoate. L-3-Aminoisobutanoate + 2-Oxoglutarate <=> (S)-Methylmalonate semialdehyde + L-Glutamate (R04188, EC 2.6.1.22). Catalysed by 4-aminobutyrate aminotransferase / (S)-3-amino-2-methylpropionate transaminase / 5-aminovalerate transaminase: gabT.
  2-Methylpropanoyl-CoA <=> [Dihydrolipoyllysine-residue (2-methylpropanoyl)transferase] S-(2-methylpropanoyl)dihydrolipoyllysine. 2-Methylpropanoyl-CoA + Enzyme N6-(dihydrolipoyl)lysine <=> CoA + [Dihydrolipoyllysine-residue (2-methylpropanoyl)transferase] S-(2-methylpropanoyl)dihydrolipoyllysine (R02662, EC 2.3.1.168). Catalysed by 2-oxoisovalerate dehydrogenase E2 component (dihydrolipoyl transacylase): pdhC.
  2-Phenylacetamide <=> Phenylacetic acid. 2-Phenylacetamide + H2O <=> Phenylacetic acid + Ammonia (R02540, EC 3.5.1.4). Catalysed by amidase: MPLG2_0358.
  Maleylpyruvate <=> 3-Fumarylpyruvate (R03868, EC 5.2.1.4). Catalysed by maleylpyruvate isomerase: MPLG2_2064.
  L-Phenylalanine <=> Phenethylamine. L-Phenylalanine <=> Phenethylamine + CO2 (R00699, EC 4.1.1.28). Catalysed by aromatic-L-amino-acid/L-tryptophan decarboxylase: MPLG2_1494.
  L-Tyrosine + 3,4-Dihydroxy-L-phenylalanine <=> Dopaquinone. 3,4-Dihydroxy-L-phenylalanine + L-Tyrosine + Oxygen <=> Dopaquinone + 3,4-Dihydroxy-L-phenylalanine + H2O (R02078, EC 1.14.18.1). Catalysed by tyrosinase: MPLG2_0023.
  Mandelonitrile <=> Prunasin. Prunasin + H2O <=> Mandelonitrile + D-Glucose (R02558, EC 3.2.1.21). Catalysed by beta-glucosidase: bgxA (MPLG2_1661), bglB (MPLG2_1853), MPLG2_3440; beta-glucosidase: MPLG2_0065, bglA (MPLG2_1335).
  Prunasin <=> Amygdalin. Prunasin + D-Glucose <=> Amygdalin + H2O (R02985, EC 3.2.1.21). Catalysed by beta-glucosidase: bgxA, bglB, MPLG2_3440; beta-glucosidase: MPLG2_0065, bglA.
  Quercetin <=> Isoquercitrin. Isoquercitrin + H2O <=> Quercetin + beta-D-Glucose (R13065, EC 3.2.1.21). Catalysed by beta-glucosidase: bgxA, bglB, MPLG2_3440; beta-glucosidase: MPLG2_0065, bglA.
  Itaconate <=> Itaconyl-CoA. ATP + Itaconate + CoA <=> ADP + Orthophosphate + Itaconyl-CoA (R02404, EC 6.2.1.5). Catalysed by succinyl-CoA synthetase alpha subunit: sucD; succinyl-CoA synthetase beta subunit: sucC.
  D-Fructose 6-phosphate <=> D-Fructose 1,6-bisphosphate. Diphosphate + D-Fructose 6-phosphate <=> Orthophosphate + D-Fructose 1,6-bisphosphate (R00764, EC 2.7.1.90). Catalysed by diphosphate-dependent phosphofructokinase: pfp (MPLG2_1057); ATP-dependent phosphofructokinase / diphosphate-dependent phosphofructokinase: pfkA.
  GTP <=> Guanosine 3'-diphosphate 5'-triphosphate. ATP + GTP <=> AMP + Guanosine 3'-diphosphate 5'-triphosphate (R00429, EC 2.7.6.5). Catalysed by GTP diphosphokinase / guanosine-3',5'-bis(diphosphate) 3'-diphosphatase: rsh (MPLG2_1476).
  Guanosine 3'-diphosphate 5'-triphosphate <=> Guanosine 3',5'-bis(diphosphate). Guanosine 3'-diphosphate 5'-triphosphate + H2O <=> Guanosine 3',5'-bis(diphosphate) + Orthophosphate (R03409, EC 3.6.1.11, 3.6.1.40). Catalysed by exopolyphosphatase / guanosine-5'-triphosphate,3'-diphosphate pyrophosphatase: ppx (MPLG2_3907).
  Guanosine 3',5'-bis(diphosphate) <=> GDP. Guanosine 3',5'-bis(diphosphate) + H2O <=> GDP + Diphosphate (R00336, EC 3.1.7.2). Catalysed by GTP diphosphokinase / guanosine-3',5'-bis(diphosphate) 3'-diphosphatase: rsh.
  GDP <=> GTP. GTP + Pyruvate <=> GDP + Phosphoenolpyruvate (R00430, EC 2.7.1.40). Catalysed by pyruvate kinase: pyk.
  Guanosine <=> Guanine. Guanosine + H2O <=> Guanine + D-Ribose (R01677, EC 3.2.2.1). Catalysed by purine nucleosidase: rihA (MPLG2_0284).
  Guanine <=> GMP. GMP + Diphosphate <=> Guanine + 5-Phospho-alpha-D-ribose 1-diphosphate (R01229, EC 2.4.2.8). Catalysed by hypoxanthine phosphoribosyltransferase: hprT (MPLG2_3656).
  Xanthosine <=> Xanthine. Xanthosine + H2O <=> Xanthine + D-Ribose (R02143, EC 3.2.2.1). Catalysed by purine nucleosidase: rihA.
  Xanthine <=> Xanthosine 5'-phosphate. Xanthosine 5'-phosphate + Diphosphate <=> Xanthine + 5-Phospho-alpha-D-ribose 1-diphosphate (R02142, EC 2.4.2.8). Catalysed by hypoxanthine phosphoribosyltransferase: hprT.
  Xanthosine 5'-phosphate <=> Xanthosine. Xanthosine 5'-phosphate + H2O <=> Xanthosine + Orthophosphate (R02719, EC 3.1.3.5). Catalysed by 5'-nucleotidase: MPLG2_2949; 5'-nucleotidase: hdpA.
  Xanthosine <=> Xanthine. Xanthosine + Orthophosphate <=> Xanthine + alpha-D-Ribose 1-phosphate (R02297, EC 2.4.2.1). Catalysed by purine-nucleoside phosphorylase: punA.
  dGTP <=> dGMP. dGTP + H2O <=> dGMP + Diphosphate (R01855, EC 3.6.1.-). Catalysed by XTP/dITP diphosphohydrolase: MPLG2_0439.
  dGTP <=> Deoxyguanosine. dGTP + H2O <=> Deoxyguanosine + Triphosphate (R01856, EC 3.1.5.1). Catalysed by dGTPase: MPLG2_0796.
  Deoxyguanosine <=> dGMP. dGMP + H2O <=> Deoxyguanosine + Orthophosphate (R01968, EC 3.1.3.5). Catalysed by 5'-nucleotidase: MPLG2_2949; 5'-nucleotidase: hdpA.
  Deoxyguanosine <=> Guanine. Deoxyguanosine + Orthophosphate <=> Guanine + 2-Deoxy-D-ribose 1-phosphate (R01969, EC 2.4.2.1). Catalysed by purine-nucleoside phosphorylase: punA.
  Dihydrofolate <=> Folate. Dihydrofolate + NAD+ <=> Folate + NADH + H+ (R02235, EC 1.5.1.3). Catalysed by dihydrofolate reductase: MPLG2_0443.
  Folate <=> Tetrahydrofolate. Tetrahydrofolate + 2 NAD+ <=> Folate + 2 NADH + 2 H+ (R00937, EC 1.5.1.3). Catalysed by dihydrofolate reductase: MPLG2_0443.
  Tetrahydrofolate <=> 10-Formyltetrahydrofolate. 10-Formyltetrahydrofolate + H2O <=> Formate + Tetrahydrofolate (R00944, EC 3.5.1.10). Catalysed by formyltetrahydrofolate deformylase: purU (MPLG2_2256).
  Folinic acid <=> 5,10-Methenyltetrahydrofolate. ATP + Folinic acid + H+ <=> ADP + Orthophosphate + 5,10-Methenyltetrahydrofolate (R02301, EC 6.3.3.2). Catalysed by 5-formyltetrahydrofolate cyclo-ligase: MPLG2_3821.
  Tetrahydrofolate <=> 10-Formyltetrahydrofolate. L-Methionyl-tRNA + 10-Formyltetrahydrofolate <=> Tetrahydrofolate + N-Formylmethionyl-tRNA (R03940, EC 2.1.2.9). Catalysed by methionyl-tRNA formyltransferase: fmt (MPLG2_1430).
  Tetrahydrofolate <=> 5,10-Methenyltetrahydrofolate. 5'-Phosphoribosylglycinamide + 5,10-Methenyltetrahydrofolate + H2O <=> 5'-Phosphoribosyl-N-formylglycinamide + Tetrahydrofolate (R04326, EC 2.1.2.2). Catalysed by phosphoribosylglycinamide formyltransferase 1: purN.
  Folate <=> Tetrahydrofolate. Tetrahydrofolate + 2 NADP+ <=> Folate + 2 NADPH + 2 H+ (R00940, EC 1.5.1.3). Catalysed by dihydrofolate reductase: MPLG2_0443.
  Dihydrofolate <=> Folate. Dihydrofolate + NADP+ <=> Folate + NADPH + H+ (R02236, EC 1.5.1.3). Catalysed by dihydrofolate reductase: MPLG2_0443.
  L-Methionine <=> Methanethiol. O-Acetyl-L-homoserine + Methanethiol <=> L-Methionine + Acetate (R00651, EC 2.5.1.49). Catalysed by O-acetylhomoserine (thiol)-lyase: mgl (MPLG2_1313).
  Thiosulfate <=> Sulfite. Thiosulfate + Cyanide ion <=> Sulfite + Thiocyanate (R01931, EC 2.8.1.1). Catalysed by thiosulfate/3-mercaptopyruvate sulfurtransferase: sseB; thiosulfate sulfurtransferase: MPLG2_0453.
  Adenylyl sulfate <=> P1,P4-Bis(5'-adenosyl)tetraphosphate. Adenylyl sulfate + ATP <=> Sulfate + P1,P4-Bis(5'-adenosyl)tetraphosphate (R01618, EC 2.7.7.53). Catalysed by ATP adenylyltransferase: MPLG2_1509.
  Adenosine <=> Adenine. Adenosine + H2O <=> Adenine + D-Ribose (R01245, EC 3.2.2.1). Catalysed by purine nucleosidase: rihA.
  Adenosine <=> Adenine. Adenosine + Orthophosphate <=> Adenine + alpha-D-Ribose 1-phosphate (R01561, EC 2.4.2.1). Catalysed by purine-nucleoside phosphorylase: punA; purine-nucleoside/S-methyl-5'-thioadenosine phosphorylase / adenosine deaminase: MPLG2_2095.
  AMP <=> Adenine. AMP + Diphosphate <=> Adenine + 5-Phospho-alpha-D-ribose 1-diphosphate (R00190, EC 2.4.2.7). Catalysed by adenine phosphoribosyltransferase: apt (MPLG2_1477).
  P1,P4-Bis(5'-adenosyl)tetraphosphate <=> ADP. ADP + ATP <=> Orthophosphate + P1,P4-Bis(5'-adenosyl)tetraphosphate (R00126, EC 2.7.7.53). Catalysed by ATP adenylyltransferase: MPLG2_1509.
  dATP <=> dADP. dATP + Pyruvate <=> dADP + Phosphoenolpyruvate (R01138, EC 2.7.1.40). Catalysed by pyruvate kinase: pyk.
  dADP <=> dAMP. ATP + dAMP <=> ADP + dADP (R01547, EC 2.7.4.3). Catalysed by adenylate kinase: adk.
  dAMP <=> Deoxyadenosine. dAMP + H2O <=> Deoxyadenosine + Orthophosphate (R02088, EC 3.1.3.5). Catalysed by 5'-nucleotidase: MPLG2_2949; 5'-nucleotidase: hdpA.
  Deoxyadenosine <=> Deoxyinosine. Deoxyadenosine + H2O <=> Deoxyinosine + Ammonia (R02556, EC 3.5.4.4). Catalysed by adenosine deaminase: MPLG2_3397.
  Deoxyadenosine <=> Adenine. Deoxyadenosine + Orthophosphate <=> Adenine + 2-Deoxy-D-ribose 1-phosphate (R02557, EC 2.4.2.1). Catalysed by purine-nucleoside phosphorylase: punA.
  Methanesulfonic acid <=> Sulfite. Methanesulfonic acid + Reduced FMN + Oxygen <=> FMN + Sulfite + H2O + Formaldehyde (R10206, EC 1.14.14.34, 1.14.14.5). Catalysed by FMN reductase: MPLG2_3196.
  Cob(I)yrinate a,c diamide <=> Adenosyl cobyrinate a,c diamide. Cob(I)yrinate a,c diamide + ATP <=> Adenosyl cobyrinate a,c diamide + Triphosphate (R05220, EC 2.5.1.17). Catalysed by cob(I)alamin adenosyltransferase: MPLG2_1140; cob(I)alamin adenosyltransferase: MPLG2_3525.
  1-(5'-Phosphoribosyl)-5-amino-4-imidazolecarboxamide <=> 5-Amino-4-imidazolecarboxyamide. 1-(5'-Phosphoribosyl)-5-amino-4-imidazolecarboxamide + Diphosphate <=> 5-Amino-4-imidazolecarboxyamide + 5-Phospho-alpha-D-ribose 1-diphosphate (R04378, EC 2.4.2.7). Catalysed by adenine phosphoribosyltransferase: apt.
  Inosine <=> Hypoxanthine. Inosine + H2O <=> Hypoxanthine + D-Ribose (R01770, EC 3.2.2.1). Catalysed by purine nucleosidase: rihA.
  Hypoxanthine <=> Deoxyinosine. Deoxyinosine + Orthophosphate <=> Hypoxanthine + 2-Deoxy-D-ribose 1-phosphate (R02748, EC 2.4.2.1). Catalysed by purine-nucleoside phosphorylase: punA.
  IMP <=> Hypoxanthine. IMP + Diphosphate <=> Hypoxanthine + 5-Phospho-alpha-D-ribose 1-diphosphate (R01132, EC 2.4.2.8). Catalysed by hypoxanthine phosphoribosyltransferase: hprT.
  IMP <=> GMP. IMP + Ammonia + NADP+ <=> GMP + NADPH + H+ (R01134, EC 1.7.1.7). Catalysed by GMP reductase: guaB (MPLG2_2447).
  Dimethylallyl diphosphate <=> tRNA containing 6-isopentenyladenosine. Dimethylallyl diphosphate + tRNA adenine <=> Diphosphate + tRNA containing 6-isopentenyladenosine (R01122, EC 2.5.1.75). Catalysed by tRNA dimethylallyltransferase: miaA (MPLG2_1623).
  3-Methyl-2-oxobutanoic acid <=> L-Valine. L-Valine + Pyruvate <=> 3-Methyl-2-oxobutanoic acid + L-Alanine (R01215, EC 2.6.1.66). Catalysed by alanine-synthesizing transaminase: yfbQ.

Name of this pathway: Metabolic pathways - Micropruina glycogenica
KEGG pathway mgg01100
